AGORA2 Salmonella enterica subsp enterica serovar Tennessee str CDC07 0191: Propanoate metabolism
Organism: Salmonella enterica subsp enterica serovar Tennessee str CDC07 0191
11 reactions and 16 genes.

reaction | equation | compartment | EC | gene rule | PMID
12PPDSDH: S Propane 1 2 diol dehydratase | (S)-propane-1,2-diol → H2O + Propanal | cytosol | 4.2.1.28 | Z027_RS0109495 or Z027_RS0109485 or Z027_RS0109490 | -
AACOAT: Acetoacetyl Coenzyme A:Acetate Coa-Transferase | Acetoacetate + ATP + CoA → Acetoacetyl-CoA + AMP + Diphosphate | cytosol | 6.2.1.16 | Z027_RS0111040 and unknown gene | -
OBTFL: 2-Oxobutanoate formate lyase | 2-Oxobutanoate + CoA → Formate + Propanoyl-CoA | cytosol | 2.3.1.54 | (Z027_RS0115630 or Z027_RS0115210 or Z027_RS0103525) or Z027_RS0103525 | -
MCITS: 2-Methylcitrate Synthase | H2O + Oxaloacetate + Propanoyl-CoA → 2-methylcitrate(3-) + CoA + H+ | cytosol | 2.3.3.5 | Z027_RS0118030 | -
MCITD: 2-methylcitrate dehydratase | 2-methylcitrate(3-) → (Z)-but-2-ene-1,2,3-tricarboxylate + H2O | cytosol | 4.2.1.79 | Z027_RS0118025 | -
MICITD: 2-methylisocitrate dehydratase | (Z)-but-2-ene-1,2,3-tricarboxylate + H2O → (2S,3R)-3-hydroxybutane-1,2,3-tricarboxylate | cytosol | 4.2.1.99 | - | -
MCITL2: methylisocitrate lyase | (2S,3R)-3-hydroxybutane-1,2,3-tricarboxylate ⇌ Pyruvate + Succinate | cytosol | 4.1.3.30 | Z027_RS0118035 | -
PTA2: Phosphate acetyltransferase | phosphate + Propanoyl-CoA → CoA + Propanoyl phosphate | cytosol | 2.3.1.8 | Z027_RS0108025 | -
PPAKr: Propionate kinase | ADP + Propanoyl phosphate ⇌ ATP + Propionate | cytosol | 2.7.2.1 | (Z027_RS0108030 or Z027_RS0103520) or Z027_RS0103520 or Z027_RS0109410 | -
ACCOAL: Acetate Coenzyme A Ligase (ADP-Forming) | ATP + CoA + Propionate → ADP + phosphate + Propanoyl-CoA | cytosol | 6.2.1.13 | Z027_RS0118020 and Z027_RS0121780 | -
ACS2: Acetyl Coenzyme A Synthase (Propionate) | ATP + CoA + Propionate → AMP + Propanoyl-CoA + Diphosphate | cytosol | 6.2.1.17 | Z027_RS0118020 | -

Genes: Z027_RS0109495, Z027_RS0109485, Z027_RS0109490, Z027_RS0111040, Z027_RS0118020, Z027_RS0121780, Z027_RS0118025, Z027_RS0118035, Z027_RS0118030, Z027_RS0115630, Z027_RS0115210, Z027_RS0103525, Z027_RS0108030, Z027_RS0103520, Z027_RS0109410, Z027_RS0108025